Reactions with no subsystem in Frankia sp. (strain CcI3) (part 6 of 6)
Subsystem of Path2Models BMID000000141196, a genome-scale metabolic model of Frankia sp. (strain CcI3). It holds 786 reactions and 639 genes.

660. MNXR19655_i, EC 3.1.22.4
   DNA combined with exogenous DNA to form a recombinational junction <-> resolution of recombinational junction formation of two intact strands  (intracellular)
   Genes: MetaCyc_GI1F_1398_MONOMER or MetaCyc_GI1F_1400_MONOMER

661. MNXR63919_i
   3-trans,5-cis-tetradecadienoyl-CoA <-> 2-trans,5-cis-tetradecadienoyl-CoA  (intracellular)

662. MNXR24269_i
   H2O + 2-trans,5-cis-tetradecadienoyl-CoA <-> 3-hydroxy-5-cis-tetradecenoyl-CoA  (intracellular)
   Genes: MetaCyc_GI1F_2489_MONOMER or MetaCyc_GI1F_2490_MONOMER

663. RXN-13908
   10-formyltetrahydrofolate-4a-carbinolamine: C20H21N7O8 <-> q-10-formyldihydrofolate: C20H19N7O7 + H2O  (intracellular)
   Genes: MetaCyc_GI1F_1847_MONOMER or MetaCyc_GI1F_1858_MONOMER or MetaCyc_GI1F_1860_MONOMER or MetaCyc_GI1F_3918_MONOMER or MetaCyc_GI1F_4146_MONOMER

664. MNXR62348_i, EC 3.4.16.4
   a peptidoglycan dimer (meso-diaminopimelate containing) + 2 H2O <-> a peptidoglycan with D,D cross-links (meso-diaminopimelate containing) + 2 D-alanine zwitterion + Undecaprenyl diphosphate  (intracellular)
   Genes: MetaCyc_GI1F_681_MONOMER

665. MNXR62278_i, EC 3.4.16.4
   H(+) + a peptidoglycan with D,D cross-link (S. aureus) + 4 D-alanine zwitterion + Undecaprenyl diphosphate <-> 2 a peptidoglycan dimer (S. aureus) + 3 H2O  (intracellular)
   Genes: MetaCyc_GI1F_681_MONOMER

666. MNXR62347_i, EC 2.4.1.129
   H(+) + a peptidoglycan dimer (S. aureus) + Undecaprenyl diphosphate <-> 2 undecaprenyldiphospho-N-acetyl-(N-acetylglucosaminyl)muramoyl-L-alanyl-D-isoglutaminyl-(glycyl)5-L-lysyl-D-alanyl-D-alanine  (intracellular)
   Genes: MetaCyc_GI1F_1238_MONOMER or MetaCyc_GI1F_1438_MONOMER or MetaCyc_GI1F_4503_MONOMER

667. MNXR19851_i, EC 3.4.16.4
   D-alanine zwitterion + a N-acetylglucosamine--N-acetylmuramyl-(tetrapeptide) pyrophosphoryl-undecaprenol <-> a lipid II + H2O  (intracellular)
   Genes: MetaCyc_GI1F_681_MONOMER

668. MNXR62358_i, EC 3.4.16.4
   H(+) + a peptidoglycan with D,D cross-link (E. faecium) + 4 D-alanine zwitterion + Undecaprenyl diphosphate <-> 2 a peptidoglycan dimer (E. faeciums) + 3 H2O  (intracellular)
   Genes: MetaCyc_GI1F_681_MONOMER

669. MNXR62357_i, EC 2.4.1.129
   H(+) + a peptidoglycan dimer (E. faeciums) + Undecaprenyl diphosphate <-> 2 N-acetylmuramoyl-L-alanyl-D-isoglutaminyl-N-(β-D-asparaginyl)-L-lysyl-D-alanyl-D-alanine-diphosphoundecaprenyl-N-acetylglucosamine  (intracellular)
   Genes: MetaCyc_GI1F_1238_MONOMER or MetaCyc_GI1F_1438_MONOMER or MetaCyc_GI1F_4503_MONOMER

670. MNXR62356_i, EC 3.4.16.-
   H(+) + a peptidoglycan tetramer with L,D cross-links (L-lys-D-Asn-L-Lys) + 4 D-alanine zwitterion + Undecaprenyl diphosphate <-> 2 a peptidoglycan dimer (tetrapeptide) + 3 H2O  (intracellular)

671. MNXR35070_i, EC 3.4.17.14
   D-alanine zwitterion + UDP-N-acetylmuramoyl-L-alanyl-γ-D-glutamyl-L-lysyl-D-alanine <-> UDP-N-acetylmuramoyl-L-alanyl-gamma-D-glutamyl-L-lysyl-D-alanyl-D-alanine(3-) + H2O  (intracellular)

672. MNXR36198_i, EC 2.7.8.13
   UDP-N-acetylmuramoyl-L-alanyl-gamma-D-glutamyl-L-lysyl-D-alanyl-D-alanine(3-) + ditrans,octacis-undecaprenyl phosphate <-> undecaprenyldiphosphonato-N-acetylmuramoyl-L-alanyl-D-gamma-glutamyl-L-lysyl-D-alanyl-D-alanine + UMP(2-)  (intracellular)
   Genes: MetaCyc_GI1F_1441_MONOMER

673. MNXR37391_i, EC 2.7.8.13
   ditrans,octacis-undecaprenyl phosphate + UDP-N-acetylmuramoyl-L-alanyl-γ-D-glutamyl-L-lysyl-D-alanine <-> N-acetylmuramoyl-L-alanyl-γ-D-glutamyl-L-lysyl- D-alanyl-diphosphoundecaprenol + UMP(2-)  (intracellular)
   Genes: MetaCyc_GI1F_1441_MONOMER

674. MNXR62354_i, EC 2.4.1.227
   H(+) + N-acetylmuramoyl-L-alanyl-D-glutamyl-L-lysyl-D-alanine-diphosphoundecaprenyl-N-acetylglucosamine + UDP <-> N-acetylmuramoyl-L-alanyl-γ-D-glutamyl-L-lysyl- D-alanyl-diphosphoundecaprenol + UDP-N-acetyl-alpha-D-glucosamine(2-)  (intracellular)
   Genes: MetaCyc_GI1F_1444_MONOMER

675. MNXR62270_i, EC 2.4.1.227
   H(+) + N-acetylglucosamine--N-acetylmuramyl-(pentapeptide) pyrophosphoryl-decaprenol + UDP <-> N-acetylmuramoyl-pentapeptide-diphospho-decaprenol + UDP-N-acetyl-alpha-D-glucosamine(2-)  (intracellular)
   Genes: MetaCyc_GI1F_1444_MONOMER

676. MNXR62269_i, EC 2.7.8.-
   UDP-N-acetylmuramoyl-L-alanyl-D-glutamyl-6-carboxy-L-lysyl-D-alanyl-D-alanine + trans,octacis-decaprenyl phosphate <-> N-acetylmuramoyl-pentapeptide-diphospho-decaprenol + UMP(2-)  (intracellular)
   Genes: MetaCyc_GI1F_1441_MONOMER

677. MNXR61617_i, EC 2.7.8.6
   UMP(2-) + α-D-galactosyl-diphosphoundecaprenol <-> ditrans,octacis-undecaprenyl phosphate + UDP-alpha-D-galactose  (intracellular)
   Genes: MetaCyc_GI1F_1363_MONOMER or MetaCyc_GI1F_1608_MONOMER or MetaCyc_GI1F_3905_MONOMER

678. MNXR26369_i, EC 6.3.2.10
   H(+) + UDP-N-acetylmuramoyl-L-alanyl-gamma-D-glutamyl-L-lysyl-D-alanyl-D-alanine(3-) + ADP + phosphate <-> ATP + D-alanyl-D-alanine + UDP-N-acetylmuramoyl-L-alanyl-D-gamma-glutamyl-L-lysine(3-)  (intracellular)
   Genes: MetaCyc_GI1F_1440_MONOMER

679. MNXR21182_i
   4 H2O + 2 a peptidoglycan dimer (mycobacteria) <-> H(+) + a peptidoglycan with D,D cross-links (mycobacteria) + 4 D-alanine zwitterion + ω, mono-trans,octa-cis-decaprenyl diphosphate  (intracellular)
   Genes: MetaCyc_GI1F_771_MONOMER

680. MNXR21372_i, EC 2.4.1.-
   H(+) + ω, mono-trans,octa-cis-decaprenyl diphosphate + a peptidoglycan dimer (mycobacteria) <-> 2 N-acetylglucosamine--N-acetylmuramyl-(pentapeptide) pyrophosphoryl-decaprenol  (intracellular)
   Genes: MetaCyc_GI1F_771_MONOMER

681. MNXR21181_i
   4 H2O + 2 a peptidoglycan dimer (mycobacteria) <-> H(+) + a peptidoglycan with L,D cross-links (mycobacteria) + 4 D-alanine zwitterion + ω, mono-trans,octa-cis-decaprenyl diphosphate  (intracellular)
   Genes: MetaCyc_GI1F_1943_MONOMER

682. MNXR61525_i, EC 2.4.1.129
   undecaprenyldiphosphonato-N-acetyl-(N-acetylglucosaminyl)muramoyl-L-alanyl-gamma-D-glutamyl-L-lysyl-D-alanyl-D-alanine + peptidoglycan <-> peptidoglycan + Undecaprenyl diphosphate  (intracellular)
   Genes: MetaCyc_GI1F_1238_MONOMER or MetaCyc_GI1F_1438_MONOMER or MetaCyc_GI1F_4503_MONOMER

683. MNXR63920_i, EC 2.4.1.129
   H(+) + a peptidoglycan dimer (meso-diaminopimelate containing) + Undecaprenyl diphosphate <-> 2 N-acetylmuramoyl-L-alanyl-D-glutamyl-meso-2,6-diaminopimelyl-D-alanyl-D-alanine-diphosphoundecaprenyl-N-acetylglucosamine  (intracellular)
   Genes: MetaCyc_GI1F_1238_MONOMER or MetaCyc_GI1F_1438_MONOMER or MetaCyc_GI1F_4503_MONOMER

684. MNXR48354_i, EC 5.4.99.12
   a tRNA pseudouridine38-40 <-> a tRNA uridine38-40  (intracellular)
   Genes: MetaCyc_GI1F_629_MONOMER

685. MNXR9565_i, EC 1.14.11.34
   H(+) + H2O + guanidine + (S)-1-pyrroline-5-carboxylate <-> H(+) + N(omega)-hydroxyarginine  (intracellular)

686. MNXR20822_i, EC 2.3.1.-
   a (R)-3-hydroxycerotoyl-[acp] <-> a trans-hexacos-2-enoyl-[acp] + H2O  (intracellular)

687. MNXR24206_i, EC 2.7.7.-
   an insertion sequence element IS30 <-> an insertion sequence IS30 with integrated transposon  (intracellular)
   Genes: MetaCyc_GI1F_253_MONOMER or MetaCyc_GI1F_1128_MONOMER or MetaCyc_GI1F_1143_MONOMER or MetaCyc_GI1F_1760_MONOMER or MetaCyc_GI1F_1795_MONOMER or MetaCyc_GI1F_1810_MONOMER or MetaCyc_GI1F_1907_MONOMER or MetaCyc_GI1F_1908_MONOMER or MetaCyc_GI1F_1914_MONOMER or MetaCyc_GI1F_2056_MONOMER or MetaCyc_GI1F_2227_MONOMER or MetaCyc_GI1F_2563_MONOMER or MetaCyc_GI1F_2579_MONOMER or MetaCyc_GI1F_2714_MONOMER or MetaCyc_GI1F_2715_MONOMER or MetaCyc_GI1F_3264_MONOMER or MetaCyc_GI1F_3265_MONOMER or MetaCyc_GI1F_3308_MONOMER or MetaCyc_GI1F_3473_MONOMER or MetaCyc_GI1F_4138_MONOMER or MetaCyc_GI1F_4140_MONOMER or MetaCyc_GI1F_4225_MONOMER or MetaCyc_GI1F_4247_MONOMER or MetaCyc_GI1F_4251_MONOMER or MetaCyc_GI1F_4284_MONOMER

688. MNXR24139_i, EC 3.2.2.23
   an AP(apurinic or apyrimidinic) site created by glycosylic bond cleavage <-> a damaged DNA (purine or pyrimidine)  (intracellular)
   Genes: MetaCyc_GI1F_3643_MONOMER

689. MNXR62606_i, EC 3.1.1.29
   H2O + Asn-tRNA(Asn) <-> 2 H(+) + L-asparagine zwitterion + tRNA(Asn)  (intracellular)
   Genes: MetaCyc_GI1F_4003_MONOMER

690. MNXR61873_i, EC 3.1.1.29
   H2O + N-substituted aminoacyl-tRNA <-> an N-substituted amino acid + polynucleotide  (intracellular)
   Genes: MetaCyc_GI1F_4003_MONOMER

691. L-Leucyl-tRNA:protein leucyltransferase, EC 2.3.2.6
   Leu-tRNA(Leu) + protein polypeptide chain <-> L-leucyl-protein + polynucleotide  (intracellular)
   Genes: MetaCyc_GI1F_3791_MONOMER

692. (S)-4-Hydroxymandelate racemase, EC 5.1.2.2
   (S)-4-hydroxymandelate <-> (R)-4-hydroxymandelate  (intracellular)
   Genes: MetaCyc_GI1F_2019_MONOMER

693. MNXR24194_i, EC 5.99.1.-
   a DNA segment <-> a DNA segment in reverse orientation  (intracellular)
   Genes: MetaCyc_GI1F_403_MONOMER or MetaCyc_GI1F_927_MONOMER or MetaCyc_GI1F_1718_MONOMER or MetaCyc_GI1F_2121_MONOMER or MetaCyc_GI1F_2406_MONOMER or MetaCyc_GI1F_2562_MONOMER or MetaCyc_GI1F_2584_MONOMER or MetaCyc_GI1F_2605_MONOMER or MetaCyc_GI1F_2668_MONOMER or MetaCyc_GI1F_2755_MONOMER or MetaCyc_GI1F_3568_MONOMER or MetaCyc_GI1F_4042_MONOMER or MetaCyc_GI1F_4182_MONOMER

694. MNXR20312_i
   a protein with oxidized disulfide bonds <-> a protein with reduced sulfide groups  (intracellular)
   Genes: MetaCyc_GI1F_931_MONOMER or MetaCyc_GI1F_4163_MONOMER

695. MNXR49336_i, EC 5.2.1.8
   peptidylproline (ω = 180) <-> peptidylproline (ω = 0)  (intracellular)
   Genes: MetaCyc_GI1F_4513_MONOMER

696. MNXR24544_i, EC 2.3.1.-
   a (R)-3-hydroxylignoceroyl-[acp] <-> a trans-tetracos-2-enoyl-[acp] + H2O  (intracellular)

697. MNXR24494_i, EC 2.3.1.-
   a (R)-3-hydroxyarachidoyl-[acp] <-> a trans-eicos-2-enoyl-[acp] + H2O  (intracellular)

698. MNXR19906_i, EC 3.4.21.88
   cleaved repressor LexA <-> repressor LexA  (intracellular)
   Genes: MetaCyc_GI1F_3553_MONOMER

699. MNXR21669_i, EC 4.2.1.-
   H2O + 5-chloro-4-hydroxy-2-oxopentanoate <-> 5-chloro-5-deoxy-D-ribonate  (intracellular)
   Genes: MetaCyc_GI1F_4585_MONOMER

700. MNXR21666_i
   H(+) + 5-chloro-5-deoxy-D-ribonate <-> 5-chloro-5-deoxy-D-ribono-γ-lactone + H2O  (intracellular)

701. MNXR24190_i, EC 6.5.1.-
   a 3' half-tRNA molecule with a hydroxyl on its 5' end <-> a ligated tRNA  (intracellular)
   Genes: MetaCyc_GI1F_89_MONOMER or MetaCyc_GI1F_679_MONOMER

702. MNXR2316_i, EC 6.3.3.2
   (6R)-5,10-methenyltetrahydrofolate + ADP + phosphate <-> (6S)-5-formyltetrahydrofolate(2-) + ATP  (intracellular)
   Genes: MetaCyc_GI1F_1870_MONOMER or MetaCyc_GI1F_4095_MONOMER

703. beta-Lactamhydrolase, EC 3.5.2.6
   beta-lactam + H2O <-> a substituted β-amino acid  (intracellular)
   Genes: MetaCyc_GI1F_678_MONOMER

704. MNXR24096_i, EC 1.14.13.105
   H(+) + 3-isopropenyl-6-oxoheptanoate <-> 7-hydroxy-4-isopropenyl-7-methyloxepan-2-one  (intracellular)

705. MNXR20792_i
   (S)-4,5-dihydroxypentane-2,3-dione <-> (2S,4S)-2-methyl-2,4-dihydroxydihydrofuran-3-one  (intracellular)

706. MNXR20794_i
   H2O + (2S,4S)-2-methyl-2,4-dihydroxydihydrofuran-3-one <-> (2S,4S)-2-methyl-2,3,3,4-tetrahydroxytetrahydrofuran  (intracellular)

707. MNXR63184_i
   2-acylglycerol <-> a monoacylglycerol  (intracellular)

708. MNXR63918_i, EC 3.1.2.-
   H2O + 3-trans,5-cis-tetradecadienoyl-CoA <-> H(+) + CoA + 3-trans,5-cis-tetradecadienoate  (intracellular)
   Genes: MetaCyc_GI1F_4031_MONOMER

709. MNXR62124_i
   (S)-4,5-dihydroxypentane-2,3-dione <-> (2R,4S)-2-methyl-2,4-dihydroxydihydrofuran-3-one  (intracellular)

710. MNXR62125_i
   H2O + (2R,4S)-2-methyl-2,4-dihydroxydihydrofuran-3-one <-> (2R,4S)-2-methyltetrahydrofuran-2,3,3,4-tetrol  (intracellular)

711. MNXR63995_i
   actinorhodin intermediate <-> 2 Dihydrokalafungin  (intracellular)

712. MNXR63002_i
   2-Hydroxy-2,4-pentadienoate <-> (3Z)-2-oxopent-3-enoate  (intracellular)

713. MNXR14470_i, EC 3.2.1.-, 3.2.1.20, 3.2.1.3
   H2O + nigerose <-> 2 alpha-D-glucose  (intracellular)
   Genes: MetaCyc_GI1F_576_MONOMER or MetaCyc_GI1F_4029_MONOMER

714. MNXR63373_i, EC 2.4.1.18
   alpha-D-glucose <-> starch  (intracellular)
   Genes: MetaCyc_GI1F_3729_MONOMER

715. MNXR61672_i, EC 3.2.1.1
   starch + H2O <-> glucose + beta-maltose  (intracellular)
   Genes: MetaCyc_GI1F_1172_MONOMER or MetaCyc_GI1F_3726_MONOMER

716. MNXR39730_i, EC 2.4.1.25
   beta-D-glucose + alpha-maltotetraose <-> alpha-maltotriose + beta-maltose  (intracellular)
   Genes: MetaCyc_GI1F_1179_MONOMER

717. MNXR62566_i, EC 2.4.1.25
   linear maltodextrin + alpha-D-glucose <-> linear maltodextrin + beta-maltose  (intracellular)
   Genes: MetaCyc_GI1F_1179_MONOMER

718. MNXR61837_i, EC 5.4.99.15
   linear maltodextrin <-> a maltooligosyl-trehalose  (intracellular)
   Genes: MetaCyc_GI1F_1374_MONOMER

719. MNXR61690_i, EC 3.2.1.141
   alpha,alpha-trehalose + linear maltodextrin <-> a maltooligosyl-trehalose  (intracellular)
   Genes: MetaCyc_GI1F_1172_MONOMER or MetaCyc_GI1F_1372_MONOMER or MetaCyc_GI1F_3726_MONOMER

720. 1,4-alpha-D-Glucan:orthophosphate alpha-D-glucosyltransferase, EC 2.4.1.1
   linear maltodextrin + phosphate <-> linear maltodextrin + alpha-D-glucose 1-phosphate(2-)  (intracellular)
   Genes: MetaCyc_GI1F_3712_MONOMER

721. MNXR63227_i, EC 3.2.1.68
   H2O + glycogen <-> linear maltodextrin  (intracellular)
   Genes: MetaCyc_GI1F_1375_MONOMER

722. MNXR62565_i, EC 3.2.1.-
   starch + H2O <-> D-glucopyranose + linear maltodextrin + beta-maltose  (intracellular)
   Genes: MetaCyc_GI1F_1172_MONOMER or MetaCyc_GI1F_3726_MONOMER

723. MNXR39720_i, EC 3.2.1.20
   H2O + alpha-maltotriose <-> beta-maltose + alpha-D-glucose  (intracellular)

724. MNXR63885_i, EC 2.4.1.1
   phosphate + alpha-D-glucose <-> alpha-D-glucose 1-phosphate(2-) + alpha-D-glucose  (intracellular)
   Genes: MetaCyc_GI1F_3712_MONOMER

725. MNXR22483_i, EC 2.4.1.25
   a long-linear glucan + alpha-D-glucose <-> a short glucan  (intracellular)
   Genes: MetaCyc_GI1F_1179_MONOMER

726. MNXR22480_i, EC 3.2.1.1
   H2O + a long-linear glucan <-> a short glucan  (intracellular)
   Genes: MetaCyc_GI1F_1172_MONOMER or MetaCyc_GI1F_3726_MONOMER

727. MNXR36795_i, EC 2.4.1.230
   phosphate + α-kojibiose <-> beta-D-glucose 1-phosphate(2-) + alpha-D-glucose  (intracellular)
   Genes: MetaCyc_GI1F_4412_MONOMER

728. MNXR37313_i
   beta-D-glucose 1-phosphate(2-) <-> alpha-D-glucose 1-phosphate(2-)  (intracellular)

729. MNXR61973_i, EC 2.4.1.1
   limit dextrin + alpha-D-glucose 1-phosphate(2-) <-> glycogen + phosphate  (intracellular)
   Genes: MetaCyc_GI1F_3712_MONOMER

730. MNXR22897_i, EC 2.4.1.18
   glycogen <-> a glucosylated glycogenin  (intracellular)

731. MNXR63367_i, EC 2.4.1.11
   a glucosylated glycogenin + UDP <-> a glucosylated glycogenin + UDP-D-glucose(2-)  (intracellular)
   Genes: MetaCyc_GI1F_1700_MONOMER

732. MNXR61899_i, EC 2.4.1.12
   cellulose + UDP <-> cellulose + UDP-D-glucose(2-)  (intracellular)
   Genes: MetaCyc_GI1F_3299_MONOMER

733. MNXR49662_i, EC 3.2.1.4
   cellodextrin <-> cellulose + H2O  (intracellular)
   Genes: MetaCyc_GI1F_576_MONOMER or MetaCyc_GI1F_4029_MONOMER

734. MNXR37145_i, EC 2.4.1.1
   alpha-maltotetraose + alpha-D-glucose 1-phosphate(2-) <-> glycogen + phosphate  (intracellular)
   Genes: MetaCyc_GI1F_3712_MONOMER

735. MNXR61970_i, EC 2.4.1.18
   alpha-D-glucose <-> glycogen  (intracellular)
   Genes: MetaCyc_GI1F_3729_MONOMER

736. MNXR37629_i, EC 2.4.1.1
   a long-linear glucan + phosphate <-> a long-linear glucan + alpha-D-glucose 1-phosphate(2-)  (intracellular)
   Genes: MetaCyc_GI1F_3712_MONOMER

737. MNXR37560_i, EC 2.4.1.1
   a linear malto-oligosaccharide + phosphate <-> a linear malto-oligosaccharide + alpha-D-glucose 1-phosphate(2-)  (intracellular)
   Genes: MetaCyc_GI1F_3712_MONOMER

738. MNXR37839_i, EC 2.4.1.1
   alpha-D-glucose 1-phosphate(2-) <-> a debranched limit dextrin + phosphate  (intracellular)
   Genes: MetaCyc_GI1F_3712_MONOMER

739. MNXR63884_i, EC 3.2.1.33
   H2O + limit dextrin <-> alpha-maltotetraose + a debranched limit dextrin  (intracellular)
   Genes: MetaCyc_GI1F_1375_MONOMER

740. MNXR19762_i, EC 3.2.1.33
   beta-D-glucose + a debranched limit dextrin <-> a limit dextrin with short branches + H2O  (intracellular)

741. MNXR63669_i, EC 2.4.1.25
   limit dextrin <-> a limit dextrin with short branches  (intracellular)
   Genes: MetaCyc_GI1F_1179_MONOMER

742. MNXR39737_i, EC 2.4.1.1
   alpha-maltotriose + alpha-D-glucose 1-phosphate(2-) <-> alpha-maltotetraose + phosphate  (intracellular)
   Genes: MetaCyc_GI1F_3712_MONOMER

743. D-Glucose-1-phosphate phosphohydrolase, EC 3.1.3.10
   H2O + alpha-D-glucose 1-phosphate(2-) <-> D-glucopyranose + phosphate  (intracellular)

744. MNXR62592_i, EC 2.4.1.25
   alpha-maltotriose + glucan <-> D-glucopyranose + glucan  (intracellular)
   Genes: MetaCyc_GI1F_1179_MONOMER

745. MNXR61972_i, EC 2.4.1.21
   ADP + alpha-D-glucose <-> ADP-D-glucose + alpha-D-glucose  (intracellular)
   Genes: MetaCyc_GI1F_1700_MONOMER

746. MNXR61734_i, EC 3.2.1.1, 3.2.1.98
   H2O + alpha-D-glucose <-> alpha-maltohexaose + alpha-D-glucose  (intracellular)
   Genes: MetaCyc_GI1F_1172_MONOMER or MetaCyc_GI1F_3726_MONOMER

747. MNXR61869_i, EC 3.2.1.1
   H2O + alpha-D-glucose <-> alpha-maltopentaose + alpha-D-glucose  (intracellular)
   Genes: MetaCyc_GI1F_1172_MONOMER or MetaCyc_GI1F_3726_MONOMER

748. MNXR22478_i, EC 3.2.1.1
   starch + H2O <-> a large-branched glucan  (intracellular)
   Genes: MetaCyc_GI1F_1172_MONOMER or MetaCyc_GI1F_3726_MONOMER

749. MNXR63993_i, EC 2.3.1.-
   octaketide <-> a (1'-hydroxy-3',5'-dioxo-2'-(3''-oxobutanoyl)cyclohexyl)-3,5-dioxohexanethioate-[PKS-acp]  (intracellular)

750. MNXR22398_i
   2,3-diketogulonate <-> 2-carboxy-L-xylonolactone  (intracellular)

751. MNXR22399_i
   H2O + 2-carboxy-L-xylonolactone <-> H(+) + 2-carboxy-L-threo-pentonate  (intracellular)

752. MNXR22400_i
   cyclic- 3,4-O-oxalyl-L-threonate <-> cyclic-2,3-O-oxalyl-L-threonate  (intracellular)

753. MNXR61838_i, EC 5.99.1.3
   ATP + double-stranded DNA <-> a negatively supercoiled DNA + ADP + phosphate  (intracellular)
   Genes: MetaCyc_GI1F_1793_MONOMER or MetaCyc_GI1F_6_MONOMER or MetaCyc_GI1F_7_MONOMER

754. MNXR20040_i, EC 5.99.1.2
   a negatively supercoiled DNA <-> a relaxed DNA  (intracellular)
   Genes: MetaCyc_GI1F_4366_MONOMER

755. MNXR23805_i
   CoA + ATP + (3S)-3-isopropenyl-6-oxoheptanoate <-> (3S)-3-isopropenyl-6-oxoheptanoyl-CoA + ADP + phosphate  (intracellular)

756. MNXR23801_i
   H(+) + (1R,4S)-1-hydroxylimonen-2-one + reduced DCPIP <-> (1R,2R,4S)-limonene-1,2-diol + 2,6-dichloroindophenol  (intracellular)
   Genes: MetaCyc_GI1F_3852_MONOMER

757. R07408, EC 1.4.3.10, 1.5.99.6, 2.6.1.82
   1-pyrroline + H2O <-> 4-ammoniobutanal  (intracellular)

758. MNXR63871_i
   ADP + single-stranded DNA + phosphate <-> a supercoiled duplex DNA + ATP  (intracellular)
   Genes: MetaCyc_GI1F_664_MONOMER or MetaCyc_GI1F_694_MONOMER or MetaCyc_GI1F_970_MONOMER or MetaCyc_GI1F_3794_MONOMER or MetaCyc_GI1F_3843_MONOMER or MetaCyc_GI1F_3850_MONOMER or MetaCyc_GI1F_3851_MONOMER

759. MNXR23827_i
   CDP-D-glucose(2-) <-> CDP-N-methyl-L-glucosamine  (intracellular)

760. MNXR63753_i
   H(+) + CDP + dihydrostreptomycin 6-phosphate(1+) <-> CDP-N-methyl-L-glucosamine + O-(1->4)-alpha-L-dihydrostreptosylstreptidine 6-phosphate zwitterion  (intracellular)

761. MNXR23829_i
   2 H(+) + streptomycin 6-phosphate(1+) <-> dihydrostreptomycin 6-phosphate(1+)  (intracellular)

762. MNXR19561_i, EC 2.7.10.1, 2.7.10.2
   H(+) + ADP + a protein-L-tyrosine phosphate <-> ATP + a [protein]-L-tyrosine  (intracellular)
   Genes: MetaCyc_GI1F_3515_MONOMER

763. MNXR20666_i, EC 3.1.3.48
   H2O + a protein-L-tyrosine phosphate <-> a [protein]-L-tyrosine + phosphate  (intracellular)
   Genes: MetaCyc_GI1F_1028_MONOMER or MetaCyc_GI1F_1315_MONOMER or MetaCyc_GI1F_2358_MONOMER or MetaCyc_GI1F_2729_MONOMER or MetaCyc_GI1F_2869_MONOMER or MetaCyc_GI1F_3520_MONOMER

764. aryl-sulfate sulfohydrolase, EC 3.1.6.1
   H(+) + phenol + sulfate <-> aryl sulfate + H2O  (intracellular)
   Genes: MetaCyc_GI1F_1788_MONOMER or MetaCyc_GI1F_1797_MONOMER

765. MNXR20373_i, EC 2.7.1.6
   H(+) + alpha-D-galactose 1-phosphate(2-) + ADP <-> ATP + alpha-D-galactose  (intracellular)
   Genes: MetaCyc_GI1F_3494_MONOMER

766. MNXR19579_i, EC 2.7.13.3
   H(+) + a protein N-phospho-L-histidine + ADP <-> ATP + a [protein]-L-histidine  (intracellular)
   Genes: MetaCyc_GI1F_483_MONOMER or MetaCyc_GI1F_3733_MONOMER

767. MNXR62032_i, EC 5.1.99.1
   (S)-methylmalonyl-CoA <-> (R)-methylmalonyl-CoA  (intracellular)
   Genes: MetaCyc_GI1F_2815_MONOMER

768. MNXR63859_i, EC 3.1.11.5
   double-stranded DNA <-> a 5'-phosphooligonucleotide  (intracellular)
   Genes: MetaCyc_GI1F_1583_MONOMER or MetaCyc_GI1F_2680_MONOMER

769. MNXR9339_i, EC 3.1.3.73
   H2O + adenosylcobalamin 5'-phosphate <-> adenosylcobalamin + phosphate  (intracellular)

770. MNXR9199_i, EC 5.4.99.22
   a pseudouridine2605 in 23S rRNA <-> a 23S rRNA uridine2605  (intracellular)
   Genes: MetaCyc_GI1F_1455_MONOMER or MetaCyc_GI1F_1484_MONOMER

771. MNXR9193_i, EC 5.4.99.28
   a tRNA pseudouridine32 <-> a tRNA uridine32  (intracellular)
   Genes: MetaCyc_GI1F_1455_MONOMER

772. MNXR9197_i, EC 5.4.99.20
   a 23S rRNA pseudouridine2457 <-> a 23S rRNA uridine2457  (intracellular)
   Genes: MetaCyc_GI1F_1455_MONOMER

773. MNXR21745_i, EC 5.4.99.24
   a 23S rRNA pseudouridine955/2504/2580 <-> a 23S rRNA uridine955/2504/2580  (intracellular)
   Genes: MetaCyc_GI1F_1455_MONOMER

774. MNXR21736_i, EC 1.11.1.19
   4 H(+) + phthalate(2-) + 2,2'-disulfonyl azobenzene + 3-[(4-amino-6-chloro-1,3,5-triazin-2-yl)amino]benzenesulfonate <-> Reactive Blue 5 + hydrogen peroxide  (intracellular)
   Genes: MetaCyc_GI1F_2625_MONOMER

775. MNXR9198_i, EC 5.4.99.21
   a 23S rRNA pseudouridine2604 <-> a uridine2604 in 23S rRNA  (intracellular)
   Genes: MetaCyc_GI1F_1455_MONOMER

776. MNXR21744_i, EC 5.4.99.23
   a 23S rRNA pseudouridine1911/1915/1917 <-> a 23S rRNA uridine1911/1915/1917  (intracellular)
   Genes: MetaCyc_GI1F_1455_MONOMER

777. MNXR62222_i
   H(+) + Cob(II)alamin + N-acetyl-phophinothricin tripeptide <-> N-acetyl-demethylphophinothricin tripeptide + methylcobalamin  (intracellular)

778. MNXR21052_i
   H2O + 1-carboxylatovinyl carboxylatophosphonate(3-) <-> 2-phosphono-formylglycerate  (intracellular)
   Genes: MetaCyc_GI1F_3975_MONOMER

779. BIOMASS_REACTION
   glycine + L-tyrosine zwitterion + L-aspartate(1-) + L-lysinium(1+) + L-threonine zwitterion + L-isoleucine zwitterion + L-leucine zwitterion + L-valine zwitterion + L-argininium(1+) + L-asparagine zwitterion + glutamate(1-) + L-glutamine zwitterion + L-proline + L-histidine zwitterion + L-alanine zwitterion + L-serine + L-cysteine zwitterion + L-methionine zwitterion + L-phenylalanine + L-tryptophan zwitterion + AMP + GMP(3-) + CMP + UMP(2-) + dAMP + dGMP(2-) + dCMP(2-) + dTMP + glycogen + ATP -> ADP + phosphate + biomass  (biomass)

780. MNXR19297_i, EC 1.5.99.9
   H(+) + an oxidized factor F420 + 5,10-methylenetetrahydromethanopterin(3-) <-> a reduced cofactor F420 + 5,10-(methanylylidene)tetrahydromethanopterin(2-)  (intracellular)

781. MNXR21362_i, EC 1.1.98.2
   6-O-phosphono-D-glucono-1,5-lactone + a reduced cofactor F420 <-> beta-D-glucose 6-phosphate(2-) + an oxidized factor F420  (intracellular)
   Genes: MetaCyc_GI1F_1678_MONOMER

782. MNXR19557_i, EC 2.7.1.63
   beta-D-glucose + long chain polyphosphate <-> beta-D-glucose 6-phosphate(2-) + long chain polyphosphate  (intracellular)
   Genes: MetaCyc_GI1F_3535_MONOMER

783. MNXR20651_i, EC 2.7.4.1
   ATP + long chain polyphosphate <-> long chain polyphosphate + ADP  (intracellular)
   Genes: MetaCyc_GI1F_3661_MONOMER

784. MNXR19827_i, EC 3.4.11.-, 3.4.11.2, 3.4.21.-
   polypeptide <-> 2 polypeptide  (intracellular)
   Genes: MetaCyc_GI1F_986_MONOMER or MetaCyc_GI1F_1182_MONOMER

785. Phosphoprotein phosphohydrolase, EC 3.1.3.16
   H2O + a phosphoprotein <-> protein polypeptide chain + phosphate  (intracellular)
   Genes: MetaCyc_GI1F_2729_MONOMER

786. ATP:protein phosphotransferase, EC 2.7.1.13, 2.7.11.1, 2.7.11.10, 2.7.11.11, 2.7.11.12, 2.7.11.13, 2.7.11.17, 2.7.11.21, 2.7.11.22, 2.7.11.24, 2.7.11.25, 2.7.11.30, 2.7.11.8, 2.7.11.9, 2.7.12.1, 2.7.12.2
   ATP + protein polypeptide chain <-> a phosphoprotein + ADP  (intracellular)
   Genes: MetaCyc_GI1F_45_MONOMER or MetaCyc_GI1F_368_MONOMER or MetaCyc_GI1F_369_MONOMER or MetaCyc_GI1F_544_MONOMER or MetaCyc_GI1F_667_MONOMER or MetaCyc_GI1F_699_MONOMER or MetaCyc_GI1F_700_MONOMER or MetaCyc_GI1F_966_MONOMER or MetaCyc_GI1F_1476_MONOMER or MetaCyc_GI1F_1675_MONOMER or MetaCyc_GI1F_2169_MONOMER or MetaCyc_GI1F_2457_MONOMER or MetaCyc_GI1F_2466_MONOMER or MetaCyc_GI1F_2707_MONOMER or MetaCyc_GI1F_2845_MONOMER or MetaCyc_GI1F_2908_MONOMER or MetaCyc_GI1F_2909_MONOMER or MetaCyc_GI1F_2986_MONOMER or MetaCyc_GI1F_3114_MONOMER or MetaCyc_GI1F_3173_MONOMER or MetaCyc_GI1F_3453_MONOMER or MetaCyc_GI1F_3666_MONOMER or MetaCyc_GI1F_4034_MONOMER or MetaCyc_GI1F_4243_MONOMER or MetaCyc_GI1F_4493_MONOMER or MetaCyc_GI1F_4504_MONOMER or MetaCyc_GI1F_4505_MONOMER or MetaCyc_GI1F_4604_MONOMER